# Teichoic acid biosynthesis - Enterobacter sp. JBIWA008
KEGG pathway env00552
Organism: Enterobacter sp. JBIWA008 (Prokaryotes > Bacteria > Enterobacteria > Enterobacter)
The steps and any description are KEGG's general ones. This genome's genes are matched to them by orthology.
Only part of this genome's gene assignments is listed here.
Class: Metabolism > Glycan biosynthesis and metabolism

[Reactions]
* di-trans,poly-cis-Undecaprenyl diphosphate => di-trans,poly-cis-Undecaprenyl phosphate. di-trans,poly-cis-Undecaprenyl diphosphate + H2O <=> di-trans,poly-cis-Undecaprenyl phosphate + Orthophosphate (R05627, EC 3.6.1.27). Catalysed by undecaprenyl-diphosphatase: bacA (KGP24_19725); undecaprenyl-diphosphatase: ybjG (KGP24_07485).
* UDP-N-acetyl-D-glucosamine + di-trans,poly-cis-Undecaprenyl phosphate => N-Acetyl-alpha-D-glucosaminyl-diphospho-ditrans,octacis-undecaprenol. UDP-N-acetyl-D-glucosamine + di-trans,poly-cis-Undecaprenyl phosphate <=> N-Acetyl-alpha-D-glucosaminyl-diphospho-ditrans,octacis-undecaprenol + UMP (R12859, EC 2.7.8.33). Catalysed by UDP-GlcNAc:undecaprenyl-phosphate/decaprenyl-phosphate GlcNAc-1-phosphate transferase: wecA (KGP24_22385).
